One subsystem of Bacillus_subtilis_subsp._subtilis_str._168_SEED_model (yw595/SEED), a genome-scale metabolic model of Bacillus subtilis subsp. subtilis str. 168: 5 reactions and 4 genes.
The model file names no subsystems; reactions are grouped by the subsystem or pathway that their identifiers have in BiGG, VMH, KEGG or MetaCyc, so a group may be only a fragment of its pathway.

1. myo-Inositol-hexakisphosphate 3-phosphohydrolase, EC 3.1.3.8
   H2O + Phytate → Phosphate + H+ + Inositol 1,2,4,5,6-pentakisphosphate  (cytosol)
   Genes: peg.1984

2. myo-Inositol 1-phosphate phosphahydrolase, EC 3.1.3.25
   H2O + Inositol 1-phosphate → Phosphate + H+ + L-Inositol  (cytosol)
   Genes: peg.1469

3. myo-Inositol 4-phosphate phosphahydrolase, EC 3.1.3.25
   H2O + Inositol 4-phosphate → Phosphate + H+ + L-Inositol  (cytosol)
   Genes: peg.1469

4. 5-Dehydro-2-deoxy-D-glyconate-6-phosphate, EC 4.1.2.29
   DKHP ⇌ Glycerone-phosphate + 3-Oxopropanoate  (cytosol)
   Genes: peg.3972

5. 2,4,6/3,5-Pentahydroxycyclohexanone hydro-lyase, EC 4.2.1.44
   2-Inosose → H2O + DKDI  (cytosol)
   Genes: peg.3977

Subsystem: Inositol phosphate metabolism